Nucleotide Salvage Pathway in Saccharomyces cerevisiae S288C
Subsystem of 160422_test (tlawrence3/Tasmanian-Devil), a genome-scale metabolic model of Saccharomyces cerevisiae S288C. It holds 84 reactions and 34 genes.
The model file names no subsystems; reactions are grouped by the subsystem or pathway that their identifiers have in BiGG, VMH, KEGG or MetaCyc, so a group may be only a fragment of its pathway.

1. Adenylate kinase (R_ADK1), EC 2.7.4.3
   AMP + ATP ⇌ 2 ADP  (cytosol)
   Genes: ADK1 [YDR226W]

2. Adentylate kinase (GTP) (R_ADK3), EC 2.7.4.10, 2.7.4.4
   AMP + GTP ⇌ ADP + GDP  (cytosol)
   Genes: ADK1 [YDR226W]

3. Adentylate kinase (ITP) (R_ADK4)
   AMP + ITP ⇌ ADP + IDP  (cytosol)
   Genes: ADK1 [YDR226W]

4. Adenylate cyclase (R_ADNCYC), EC 4.6.1.1
   ATP → cAMP + Diphosphate  (cytosol)
   Genes: CYR1 [YJL005W]

5. 3',5'-cyclic-nucleotide phosphodiesterase (R_PDE1), EC 3.1.4.17, 3.1.4.53
   cAMP + H2O → AMP + H  (cytosol)
   Genes: PDE2 [YOR360C] or PDE1 [YGL248W]

6. AMP nucleosidase (R_AMPN), EC 3.2.2.4
   AMP + H2O → Adenine + alpha D Ribose 5 phosphate  (cytosol)
   Genes: AMD1 [YML035C] or YBR284W or YJL070C

7. Adenine deaminase (R_ADD), EC 3.5.4.2
   Adenine + H2O + H → Hypoxanthine + Ammonium  (cytosol)
   Genes: AAH1 [YNL141W]

8. Hypoxanthine phosphoribosyltransferase (Hypoxanthine) (R_HXPRT), EC 2.4.2.8
   Hypoxanthine + 5 Phospho alpha D ribose 1 diphosphate → IMP + Diphosphate  (cytosol)
   Genes: HPT1 [YDR399W]

9. 5'-nucleotidase (IMP) (R_NTD11), EC 3.1.3.5, 3.1.3.99
   H2O + IMP → Inosine + Phosphate  (cytosol)
   Genes: ISN1 [YOR155C]

10. Insosine kinase (R_INSK), EC 2.7.1.73
   ATP + Inosine → ADP + H + IMP  (cytosol)

11. Purine-nucleoside phosphorylase (Inosine) (R_PUNP5), EC 2.4.2.1, 2.4.2.15
   Inosine + Phosphate ⇌ Hypoxanthine + alpha D Ribose 1 phosphate  (cytosol)
   Genes: PNP1 [YLR209C]

12. Purine-nucleoside phosphorylase (Deoxyinosine) (R_PUNP6), EC 2.4.2.1, 2.4.2.4
   Deoxyinosine + Phosphate ⇌ 2 Deoxy D ribose 1 phosphate + Hypoxanthine  (cytosol)
   Genes: PNP1 [YLR209C]

13. Deoxyuridine phosphorylase (R_DURIPP), EC 2.4.2.1, 2.4.2.2, 2.4.2.3
   Deoxyuridine + Phosphate ⇌ 2 Deoxy D ribose 1 phosphate + Uracil  (cytosol)
   Genes: PNP1 [YLR209C]

14. Purine-nucleoside phosphorylase (Deoxyadenosine) (R_PUNP2), EC 2.4.2.1
   Deoxyadenosine + Phosphate ⇌ 2 Deoxy D ribose 1 phosphate + Adenine  (cytosol)
   Genes: PNP1 [YLR209C]

15. Purine-nucleoside phosphorylase (Deoxyguanosine) (R_PUNP4), EC 2.4.2.1, 2.4.2.4
   Deoxyguanosine + Phosphate ⇌ 2 Deoxy D ribose 1 phosphate + Guanine  (cytosol)
   Genes: PNP1 [YLR209C]

16. Thymidine phosphorylase (R_TMDPP), EC 2.4.2.2, 2.4.2.4
   Phosphate + Thymidine ⇌ 2 Deoxy D ribose 1 phosphate + Thymine  (cytosol)
   Genes: PNP1 [YLR209C]

17. Guanine deaminase (R_GUAD), EC 3.5.4.3
   Guanine + H2O + H → Ammonium + Xanthine  (cytosol)
   Genes: GUD1 [YDL238C]

18. Purine-nucleoside phosphorylase (Xanthosine) (R_PUNP7), EC 2.4.2.-, 2.4.2.1
   Phosphate + Xanthosine ⇌ alpha D Ribose 1 phosphate + Xanthine  (cytosol)
   Genes: PNP1 [YLR209C]

19. Purine-nucleoside phosphorylase (Adenosine) (R_PUNP1), EC 2.4.2.1
   Adenosine + Phosphate ⇌ Adenine + alpha D Ribose 1 phosphate  (cytosol)
   Genes: PNP1 [YLR209C]

20. Adenine phosphoribosyltransferase (R_ADPT), EC 2.4.2.7, 2.4.2.8
   Adenine + 5 Phospho alpha D ribose 1 diphosphate → AMP + Diphosphate  (cytosol)
   Genes: APT1 [YML022W] or APT2 [YDR441C]

21. Purine-nucleoside phosphorylase (Guanosine) (R_PUNP3), EC 2.4.2.1, 2.4.2.15
   Guanosine + Phosphate ⇌ Guanine + alpha D Ribose 1 phosphate  (cytosol)
   Genes: PNP1 [YLR209C]

22. Guanine phosphoribosyltransferase (R_GUAPRT), EC 2.4.2.22, 2.4.2.7, 2.4.2.8
   Guanine + 5 Phospho alpha D ribose 1 diphosphate → GMP + Diphosphate  (cytosol)
   Genes: HPT1 [YDR399W]

23. Guanylate kinase (GMP:ATP) (R_GK1), EC 2.7.4.8
   ATP + GMP ⇌ ADP + GDP  (cytosol)
   Genes: GUK1 [YDR454C]

24. 5'-nucleotidase (GMP) (R_NTD9), EC 3.1.3.5
   GMP + H2O → Guanosine + Phosphate  (cytosol)

25. Guanosine kinase (R_GSNK), EC 2.7.1.73
   ATP + Guanosine → ADP + GMP + H  (cytosol)

26. Pyrimidine-nucleoside phosphorylase (uracil) (R_PYNP2r), EC 2.4.2.2, 2.4.2.3
   Phosphate + Uridine ⇌ alpha D Ribose 1 phosphate + Uracil  (cytosol)

27. Uracil phosphoribosyltransferase (R_UPPRT), EC 2.4.2.9
   5 Phospho alpha D ribose 1 diphosphate + Uracil → Diphosphate + UMP  (cytosol)
   Genes: FUR1 [YHR128W]

28. 5'-nucleotidase (UMP) (R_NTD2), EC 3.1.3.5
   H2O + UMP → Phosphate + Uridine  (cytosol)
   Genes: SDT1 [YGL224C]

29. Uridine kinase  ATPUridine (R_URIK1), EC 2.7.1.213, 2.7.1.48
   ATP + Uridine → ADP + H + UMP  (cytosol)
   Genes: URK1 [YNR012W]

30. UMP kinase (R_UMPK), EC 2.7.4.14, 2.7.4.22, 2.7.4.4
   ATP + UMP ⇌ ADP + UDP  (cytosol)
   Genes: URA6 [YKL024C]

31. Uridine kinase (GTP:Uridine) (R_URIK2), EC 2.7.1.48
   GTP + Uridine → GDP + H + UMP  (cytosol)
   Genes: URK1 [YNR012W]

32. Xanthine phosphoribosyltransferase (R_XPPT), EC 2.4.2.22, 2.4.2.8
   5 Phospho alpha D ribose 1 diphosphate + Xanthine → Diphosphate + Xanthosine 5 phosphate  (cytosol)
   Genes: XPT1 [YJR133W]

33. 5'-nucleotidase (XMP) (R_NTD10), EC 3.1.3.5
   H2O + Xanthosine 5 phosphate → Phosphate + Xanthosine  (cytosol)

34. ATP diphosphohydrolase (R_ATPH1), EC 3.6.1.5
   ATP + 2 H2O → AMP + 2 H + 2 Phosphate  (cytosol)
   Genes: YND1 [YER005W]

35. CMP nucleosidase (R_CMPN), EC 3.2.2.10
   CMP + H2O → Cytosine + alpha D Ribose 5 phosphate  (cytosol)

36. Cytosine deaminase (R_CSND), EC 3.5.4.1
   Cytosine + H2O + H → Ammonium + Uracil  (cytosol)
   Genes: FCY1 [YPR062W]

37. Cytidylate kinase (CMP) (R_CYTK1), EC 2.7.4.14, 2.7.4.25
   ATP + CMP ⇌ ADP + CDP  (cytosol)

38. Nucleoside-diphosphate kinase (ATP:CDP) (R_NDPK3), EC 2.7.4.6
   ATP + CDP ⇌ ADP + CTP  (cytosol)
   Genes: YNK1 [YKL067W]

39. Ribonucleoside triphosphate reductase  CTP (R_RNTR3), EC 1.17.4.2
   CTP + Reduced_thioredoxin → dCTP + H2O + Oxidized_thioredoxin  (cytosol)
   Genes: TRX2 [YGR209C] or TRX1 [YLR043C]

40. DCTP deaminase (R_DCTPD), EC 3.5.4.13
   dCTP + H2O + H → dUTP + Ammonium  (cytosol)
   Genes: DCD1 [YHR144C]

41. DUTP diphosphatase (R_DUTPDP), EC 3.6.1.-, 3.6.1.23, 3.6.1.9
   dUTP + H2O → dUMP + H + Diphosphate  (cytosol)
   Genes: DUT1 [YBR252W]

42. 5'-nucleotidase (dUMP) (R_NTD1), EC 3.1.3.5, 3.1.3.89
   dUMP + H2O → Deoxyuridine + Phosphate  (cytosol)

43. Deoxyuridine kinase (ATP:Deoxyuridine) (R_DURIK1), EC 2.7.1.145, 2.7.1.21
   ATP + Deoxyuridine → ADP + dUMP + H  (cytosol)

44. Thymidylate synthase (R_TMDS), EC 2.1.1.45
   dUMP + 5 10 Methylenetetrahydrofolate → 7 8 Dihydrofolate + dTMP  (cytosol)
   Genes: CDC21 [YOR074C]

45. DTMP kinase (R_DTMPK), EC 2.7.4.12, 2.7.4.13, 2.7.4.9
   ATP + dTMP ⇌ ADP + dTDP  (cytosol)
   Genes: CDC8 [YJR057W]

46. Nucleoside-diphosphate kinase (ATP:dTDP) (R_NDPK4), EC 2.7.4.6
   ATP + dTDP ⇌ ADP + dTTP  (cytosol)
   Genes: YNK1 [YKL067W]

47. 5'-nucleotidase (dTMP) (R_NTD5), EC 3.1.3.35, 3.1.3.5, 3.1.3.89
   dTMP + H2O → Phosphate + Thymidine  (cytosol)

48. Thymidine kinase (ATP:thymidine) (R_TMDK1), EC 2.7.1.145, 2.7.1.21
   ATP + Thymidine → ADP + dTMP + H  (cytosol)

49. Uridylate kinase (dUMP) (R_URIDK2r), EC 2.7.4.13, 2.7.4.4, 2.7.4.9
   ATP + dUMP ⇌ ADP + dUDP  (cytosol)
   Genes: URA6 [YKL024C]

50. Nucleoside-diphosphate kinase (ATP:dUDP) (R_NDPK6), EC 2.7.4.6
   ATP + dUDP ⇌ ADP + dUTP  (cytosol)
   Genes: YNK1 [YKL067W]

51. Nucleoside-diphosphate kinase (ATP:dCDP) (R_NDPK7), EC 2.7.4.6
   ATP + dCDP ⇌ ADP + dCTP  (cytosol)
   Genes: YNK1 [YKL067W]

52. Ribonucleoside-diphosphate reductase (CDP) (R_RNDR3), EC 1.17.4.1
   CDP + Reduced_thioredoxin → dCDP + H2O + Oxidized_thioredoxin  (cytosol)
   Genes: ((RNR1 [YER070W] and RNR2 [YJL026W]) and TRX1 [YLR043C]) or ((RNR1 [YER070W] and RNR2 [YJL026W]) and TRX2 [YGR209C])

53. Cytidylate kinase (dCMP) (R_CYTK2), EC 2.7.4.13, 2.7.4.14, 2.7.4.25
   ATP + dCMP ⇌ ADP + dCDP  (cytosol)

54. Deoxyadenylate kinase (R_DADK), EC 2.7.4.11, 2.7.4.13, 2.7.4.3
   ATP + dAMP ⇌ ADP + dADP  (cytosol)

55. Nucleoside-diphosphate kinase (ATP:dADP) (R_NDPK8), EC 2.7.4.6
   ATP + dADP ⇌ ADP + dATP  (cytosol)
   Genes: YNK1 [YKL067W]

56. GTP diphosphohydrolase (R_GTPH1), EC 3.6.1.5
   GTP + 2 H2O → GMP + 2 H + 2 Phosphate  (cytosol)
   Genes: YND1 [YER005W]

57. Nucleoside diphosphatase  ADP (R_NDP1), EC 3.1.3, 3.1.3.2, 3.6.1.15
   ADP + H2O → AMP + H + Phosphate  (cytosol)
   Genes: YND1 [YER005W]

58. Nucleoside diphosphatase  GDP (R_NDP3), EC 3.6.1.42, 3.6.1.5, 3.6.1.6
   GDP + H2O → GMP + H + Phosphate  (cytosol)
   Genes: YND1 [YER005W]

59. Nucleoside diphosphatase  UDP (R_NDP7), EC 3.1.3.2, 3.6.1.5, 3.6.1.6
   H2O + UDP → H + Phosphate + UMP  (cytosol)
   Genes: YND1 [YER005W]

60. Nucleoside-diphosphate kinase (ATP:GDP) (R_NDPK1), EC 2.7.4.6
   ATP + GDP ⇌ ADP + GTP  (cytosol)
   Genes: YNK1 [YKL067W]

61. Nucleoside-diphosphate kinase (ATP:UDP) (R_NDPK2), EC 2.7.4.6
   ATP + UDP ⇌ ADP + UTP  (cytosol)
   Genes: YNK1 [YKL067W]

62. Ribonucleoside triphosphate reductase  UTP (R_RNTR4), EC 1.17.4.2
   Reduced_thioredoxin + UTP → dUTP + H2O + Oxidized_thioredoxin  (cytosol)
   Genes: TRX1 [YLR043C] or TRX2 [YGR209C]

63. UTP diphosphohydrolase (R_UTPH1), EC 3.6.1.5
   2 H2O + UTP → 2 H + 2 Phosphate + UMP  (cytosol)
   Genes: YND1 [YER005W]

64. 5'-nucleotidase (dCMP) (R_NTD3), EC 3.1.3.5, 3.1.3.89
   dCMP + H2O → Deoxycytidine + Phosphate  (cytosol)

65. Deoxycytidine deaminase (R_DCYTD), EC 3.5.4.5
   Deoxycytidine + H2O + H → Deoxyuridine + Ammonium  (cytosol)
   Genes: CDD1 [YLR245C]

66. 5'-nucleotidase (CMP) (R_NTD4), EC 3.1.3.5, 3.1.3.91
   CMP + H2O → Cytidine + Phosphate  (cytosol)
   Genes: SDT1 [YGL224C]

67. Cytidine deaminase (R_CYTD), EC 3.5.4.5
   Cytidine + H2O + H → Ammonium + Uridine  (cytosol)
   Genes: CDD1 [YLR245C]

68. Cytidine kinase (GTP) (R_CYTDK2), EC 2.7.1.213, 2.7.1.48
   Cytidine + GTP → CMP + GDP + H  (cytosol)
   Genes: URK1 [YNR012W]

69. 5'-nucleotidase (dAMP) (R_NTD6), EC 3.1.3.5, 3.1.3.89
   dAMP + H2O → Deoxyadenosine + Phosphate  (cytosol)

70. Deoxyadenosine deaminase (R_DADA), EC 3.5.4.4
   Deoxyadenosine + H2O + H → Deoxyinosine + Ammonium  (cytosol)
   Genes: AAH1 [YNL141W]

71. 5'-nucleotidase (AMP) (R_NTD7), EC 3.1.3.5
   AMP + H2O → Adenosine + Phosphate  (cytosol)

72. Adenosine deaminase (R_ADA), EC 3.5.4.4
   Adenosine + H2O + H → Inosine + Ammonium  (cytosol)
   Genes: AAH1 [YNL141W]

73. Adenosine kinase (R_ADNK1), EC 2.7.1.20, 2.7.1.74
   Adenosine + ATP → ADP + AMP + H  (cytosol)
   Genes: ADO1 [YJR105W]

74. Nucleoside-triphosphatase (GTP) (R_NTP3), EC 3.6.1.15, 3.6.1.5, 3.6.5.1
   GTP + H2O → GDP + H + Phosphate  (cytosol)

75. Ribonucleoside-diphosphate reductase (ADP) (R_RNDR1), EC 1.17.4.1
   ADP + Reduced_thioredoxin → dADP + H2O + Oxidized_thioredoxin  (cytosol)
   Genes: ((RNR3 [YIL066C] and RNR2 [YJL026W]) and TRX1 [YLR043C]) or ((RNR3 [YIL066C] and RNR2 [YJL026W]) and TRX2 [YGR209C]) or ((RNR1 [YER070W] and RNR2 [YJL026W]) and TRX1 [YLR043C]) or ((RNR1 [YER070W] and RNR2 [YJL026W]) and TRX2 [YGR209C])

76. Ribonucleoside-diphosphate reductase (GDP) (R_RNDR2), EC 1.17.4.1
   GDP + Reduced_thioredoxin → dGDP + H2O + Oxidized_thioredoxin  (cytosol)
   Genes: ((RNR1 [YER070W] and RNR2 [YJL026W]) and TRX1 [YLR043C]) or ((RNR1 [YER070W] and RNR2 [YJL026W]) and TRX2 [YGR209C])

77. Deoxyguanylate kinase (dGMP:ATP) (R_DGK1), EC 2.7.4.12, 2.7.4.13, 2.7.4.8
   ATP + dGMP ⇌ ADP + dGDP  (cytosol)
   Genes: GUK1 [YDR454C]

78. Nucleoside diphosphatase  dGDP (R_NDP4), EC 3.1.3.5, 3.6.1.6
   dGDP + H2O → dGMP + H + Phosphate  (cytosol)

79. 5'-nucleotidase (dGMP) (R_NTD8), EC 3.1.3.5, 3.1.3.89
   dGMP + H2O → Deoxyguanosine + Phosphate  (cytosol)

80. Nucleoside-diphosphate kinase (ATP:dGDP) (R_NDPK5), EC 2.7.4.6
   ATP + dGDP ⇌ ADP + dGTP  (cytosol)
   Genes: YNK1 [YKL067W]

81. Nucleoside triphosphatase  dGTP (R_NTP4), EC 3.6.1, 3.6.1.15
   dGTP + H2O → dGDP + H + Phosphate  (cytosol)

82. Ribonucleoside-diphosphate reductase (UDP) (R_RNDR4), EC 1.17.4.1
   Reduced_thioredoxin + UDP → dUDP + H2O + Oxidized_thioredoxin  (cytosol)
   Genes: ((RNR1 [YER070W] and RNR2 [YJL026W]) and TRX1 [YLR043C]) or ((RNR1 [YER070W] and RNR2 [YJL026W]) and TRX2 [YGR209C])

83. Ribonucleoside triphosphate reductase  ATP (R_RNTR1), EC 1.17.4.2
   ATP + Reduced_thioredoxin → dATP + H2O + Oxidized_thioredoxin  (cytosol)
   Genes: TRX1 [YLR043C] or TRX2 [YGR209C]

84. Ribonucleoside triphosphate reductase  GTP (R_RNTR2), EC 1.17.4.2
   GTP + Reduced_thioredoxin → dGTP + H2O + Oxidized_thioredoxin  (cytosol)
   Genes: TRX1 [YLR043C] or TRX2 [YGR209C]

Genes: AAH1, ADK1, CYR1, ADO1, APT1, APT2, AMD1, YBR284W, YJL070C, YND1, FCY1, CDD1, URK1, DCD1, GUK1, CDC8, PNP1, DUT1, GUD1, HPT1, YNK1, ISN1, SDT1, PDE2, PDE1, RNR3, RNR2, TRX1, TRX2, RNR1, CDC21, URA6, FUR1, XPT1